One subsystem of BiGGr 562_53992, a genome-scale metabolic model of Escherichia coli (genome 562.53992): 18 reactions and 31 genes.
The model file names no subsystems; reactions are grouped by the subsystem or pathway that their identifiers have in BiGG, VMH, KEGG or MetaCyc, so a group may be only a fragment of its pathway.

1. Glucose-1-phosphatase, EC 3.1.3.10
   D-glucopyranose 1-phosphate(2-) + water → D-glucopyranose + hydrogenphosphate  (cytosol)
   Genes: MKKCJAIF_00310 or MKKCJAIF_02089 or MKKCJAIF_01897

2. hexokinase (D-glucose:ATP), EC 2.7.1.1, 2.7.1.2
   ATP(4-) + D-glucopyranose → ADP(3-) + D-glucopyranose 6-phosphate(2-) + hydron  (cytosol)
   Genes: MKKCJAIF_00495
   Rhea 17825

3. pyruvate kinase, EC 2.7.1.40
   ADP(3-) + hydron + phosphonatoenolpyruvate → ATP(4-) + pyruvate  (cytosol)
   Genes: MKKCJAIF_05060 or MKKCJAIF_04825
   Rhea 18157

4. glucose-1-phosphate adenylyltransferase, EC 2.7.7.27
   ATP(4-) + D-glucopyranose 1-phosphate(2-) + hydron → ADP alpha-D-glucoside(2-) + diphosphate(3-)  (cytosol)
   Genes: MKKCJAIF_01536

5. phosphoenolpyruvate synthase, EC 2.7.9.2
   ATP(4-) + water + pyruvate → adenosine 5'-monophosphate(2-) + 2 hydron + phosphonatoenolpyruvate + hydrogenphosphate  (cytosol)
   Genes: MKKCJAIF_04852
   Rhea 11364

6. glyceraldehyde-3-phosphate dehydrogenase, EC 1.2.1.12, 1.2.1.59
   glyceraldehyde 3-phosphate(2-) + NAD(1-) + hydrogenphosphate ⇌ 3-phosphonato-D-glyceroyl phosphate(4-) + hydron + NADH(2-)  (cytosol)
   Genes: MKKCJAIF_04983

7. phosphoglycerate kinase, EC 2.7.2.3
   3-phosphonato-D-glycerate(3-) + ATP(4-) ⇌ 3-phosphonato-D-glyceroyl phosphate(4-) + ADP(3-)  (cytosol)
   Genes: MKKCJAIF_01053
   Rhea 14801

8. enolase, EC 4.2.1.11
   2-phosphonato-D-glycerate(3-) ⇌ water + phosphonatoenolpyruvate  (cytosol)
   Genes: MKKCJAIF_00886
   Rhea 10164

9. phosphofructokinase, EC 2.7.1.11
   ATP(4-) + beta-D-fructofuranose 6-phosphate(2-) → ADP(3-) + beta-D-fructofuranose 1,6-bisphosphate(4-) + hydron  (cytosol)
   Genes: MKKCJAIF_02126 or MKKCJAIF_04923
   Rhea 16109

10. fructose-bisphosphatase, EC 3.1.3.11
   beta-D-fructofuranose 1,6-bisphosphate(4-) + water → beta-D-fructofuranose 6-phosphate(2-) + hydrogenphosphate  (cytosol)
   Genes: MKKCJAIF_02478 or MKKCJAIF_02135 or MKKCJAIF_01062 or MKKCJAIF_01897
   Rhea 11064

11. glucose-6-phosphate isomerase, EC 5.3.1.9
   D-glucopyranose 6-phosphate(2-) ⇌ beta-D-fructofuranose 6-phosphate(2-)  (cytosol)
   Genes: MKKCJAIF_02249

12. fructose 6-phosphate aldolase, EC 4.1.2
   beta-D-fructofuranose 6-phosphate(2-) ⇌ dihydroxyacetone + glyceraldehyde 3-phosphate(2-)  (cytosol)
   Genes: MKKCJAIF_03546 or MKKCJAIF_02162

13. fructose-bisphosphate aldolase, EC 4.1.2.13
   beta-D-fructofuranose 1,6-bisphosphate(4-) ⇌ glycerone phosphate(2-) + glyceraldehyde 3-phosphate(2-)  (cytosol)
   Genes: MKKCJAIF_01052 or MKKCJAIF_05500

14. triose-phosphate isomerase, EC 5.3.1.1
   glycerone phosphate(2-) ⇌ glyceraldehyde 3-phosphate(2-)  (cytosol)
   Genes: MKKCJAIF_02129

15. pyruvate dehydrogenase, EC 1.2.1, 1.2.1.51, 1.2.4.1
   coenzyme A(4-) + NAD(1-) + pyruvate → acetyl-CoA(4-) + carbon dioxide + NADH(2-)  (cytosol)
   Genes: MKKCJAIF_02745 and MKKCJAIF_02746 and MKKCJAIF_02744
   Rhea 28042

16. glucose-6-phosphate phosphatase, EC 3.1.3.58, 3.1.3.9
   D-glucopyranose 6-phosphate(2-) + water → D-glucopyranose + hydrogenphosphate  (cytosol)
   Genes: MKKCJAIF_03542 or MKKCJAIF_02030 or MKKCJAIF_00310
   Rhea 16689

17. Glucose-1-phosphatase, EC 3.1.3.10
   D-glucopyranose 1-phosphate(2-) + water → D-glucopyranose + hydrogenphosphate  (periplasm)
   Genes: MKKCJAIF_03795 or MKKCJAIF_03064

18. phosphoglycerate mutase, EC 5.4.2.1, 5.4.2.11, 5.4.2.12
   2-phosphonato-D-glycerate(3-) ⇌ 3-phosphonato-D-glycerate(3-)  (cytosol)
   Genes: MKKCJAIF_03429 or MKKCJAIF_01761
   Rhea 15901

Subsystem: Glycolysis / Gluconeogenesis